Streptococcus_parasanguinis (ChildrenGutMicrobialGEMs): Phenylalanine, tyrosine and tryptophan biosynthesis
Organism: Streptococcus parasanguinis
18 reactions.

- H2O + Phosphoenolpyruvate + D-Erythrose4-phosphate <=> H+ + Phosphate + DAHP in the cytosol. Phosphoenolpyruvate:D-erythrose-4-phosphate (EC 2.5.1.54), no gene assigned.
- DAHP <=> H+ + Phosphate + 5-Dehydroquinate in the cytosol. 2-Dehydro-3-deoxy-D-arabino-heptonate 7-phosphate phosphate-lyase (EC 4.2.3.4), no gene assigned.
- 5-Dehydroquinate <=> H2O + 3-Dehydroshikimate in the cytosol. 3-Dehydroquinate hydro-lyase (EC 4.2.1.10), no gene assigned.
- NADP + Shikimate <=> H+ + NADPH + 3-Dehydroshikimate in the cytosol. Shikimate:NADP+ 5-oxidoreductase (EC 1.1.1.25), no gene assigned.
- Oxaloacetate + Pretyrosine <=> L-Aspartate + Prephenate in the cytosol. L-Aspartate:2-oxoglutarate aminotransferase (EC 2.6.1.57), no gene assigned.
- H+ + Prephenate => H2O + CO2 + Phenylpyruvate in the cytosol. Prephenate hydro-lyase (decarboxylating) (EC 4.2.1.51), no gene assigned.
- NADP + Prephenate => NADPH + CO2 + p-hydroxyphenylpyruvate in the cytosol. Prephenate:NADP+ oxidoreductase(decarboxylating) (EC 1.3.1.13), no gene assigned.
- NAD + Prephenate => NADH + CO2 + p-hydroxyphenylpyruvate in the cytosol. Prephenate:NAD+ oxidoreductase(decarboxylating) (EC 1.3.1.12), no gene assigned.
- ATP + Shikimate <=> ADP + 3-phosphoshikimate in the cytosol. ATP:shikimate 3-phosphotransferase (EC 2.7.1.71), no gene assigned.
- Phosphoenolpyruvate + 3-phosphoshikimate <=> H+ + Phosphate + 5-O--1-Carboxyvinyl-3-phosphoshikimate in the cytosol. Phosphoenolpyruvate:3-phosphoshikimate (EC 2.5.1.19), no gene assigned.
- 5-O--1-Carboxyvinyl-3-phosphoshikimate <=> H+ + Phosphate + Chorismate in the cytosol. 5-O-(1-Carboxyvinyl)-3-phosphoshikimate phosphate-lyase (EC 4.2.3.5), no gene assigned.
- NH3 + Chorismate => H+ + H2O + Pyruvate + Anthranilate in the cytosol. Chorismate pyruvate-lyase (amino-accepting) (EC 4.1.3.27), no gene assigned.
- L-Glutamine + Chorismate <=> H+ + Pyruvate + L-Glutamate + Anthranilate in the cytosol. Chorismate pyruvate-lyase (amino-accepting) (EC 4.1.3.27), no gene assigned.
- PPi + N-5-phosphoribosyl-anthranilate <=> PRPP + Anthranilate in the cytosol. N-(5-Phospho-D-ribosyl)anthranilate:pyrophosphate (EC 2.4.2.18), no gene assigned.
- N-5-phosphoribosyl-anthranilate <=> 1-(2-carboxyphenylamino)-1-deoxyribulose 5-phosphate in the cytosol. N-(5-Phospho-beta-D-ribosyl)anthranilate ketol-isomerase (EC 5.3.1.24), no gene assigned.
- H+ + 1-(2-carboxyphenylamino)-1-deoxyribulose 5-phosphate <=> H2O + CO2 + Indoleglycerol phosphate in the cytosol. 1-(2-Carboxyphenylamino)-1-deoxy-D-ribulose-5-phosphate (EC 4.1.1.48), no gene assigned.
- Indoleglycerol phosphate <=> Glyceraldehyde3-phosphate + indol in the cytosol. (1S,2R)-1-C-(indol-3-yl)glycerol 3-phosphate (EC 4.1.2.8), no gene assigned.
- indol + L-Serine => H2O + L-Tryptophan in the cytosol. L-Serine hydro-lyase (adding indoleglycerol-phosphate) (EC 4.2.1.122), no gene assigned.